AGORA2 Bacteroides vulgatus ERR2230128: Glycine, serine, alanine, and threonine metabolism
Organism: Bacteroides vulgatus ERR2230128
20 reactions and 21 genes.

1. aspartate kinase, irreversible (ASPKi)
   L-aspartate + ATP => 4-Phospho-L-aspartate + ADP  (cytosol)
   Genes: ERR2230128.contigs.RAST.CDS.4040 or ERR2230128.contigs.RAST.CDS.3386 or ERR2230128.contigs.RAST.CDS.2572

2. aspartate-semialdehyde dehydrogenase (ASAD), EC 1.2.1.11
   L-Aspartate 4-semialdehyde + NADP+ + phosphate <=> 4-Phospho-L-aspartate + H+ + NADPH  (cytosol)
   Genes: ERR2230128.contigs.RAST.CDS.3349
   MetaNetX MNXR832

3. Choline sulfate sulfohydrolase (CHOLSH), EC 3.1.6.6
   Choline sulfate + H2O => Choline + H+ + sulfate  (cytosol)
   Genes: ERR2230128.contigs.RAST.CDS.2606
   MetaNetX MNXR1156

4. glycerate dehydrogenase (GLYD), EC 1.1.1.29
   H+ + 3-hydroxypyruvate + NADH <=> D-glycerate + NAD+  (cytosol)
   Genes: ERR2230128.contigs.RAST.CDS.1095 or ERR2230128.contigs.RAST.CDS.3206
   MetaNetX MNXR2769

5. Glycerate dehydrogenase (NADP) (GLYDy), EC 1.1.1.79, 1.1.1.81
   H+ + 3-hydroxypyruvate + NADPH <=> D-glycerate + NADP+  (cytosol)
   Genes: ERR2230128.contigs.RAST.CDS.1095 or ERR2230128.contigs.RAST.CDS.3206
   MetaNetX MNXR3016

6. homoserine dehydrogenase (NADH) (HSDx), EC 1.1.1.3
   L-homoserine + NAD+ <=> L-Aspartate 4-semialdehyde + H+ + NADH  (cytosol)
   Genes: ERR2230128.contigs.RAST.CDS.4040
   MetaNetX MNXR3044

7. homoserine dehydrogenase (NADPH) (HSDy), EC 1.1.1.3
   L-homoserine + NADP+ <=> L-Aspartate 4-semialdehyde + H+ + NADPH  (cytosol)
   Genes: ERR2230128.contigs.RAST.CDS.4040
   MetaNetX MNXR3045

8. homoserine kinase (HSK), EC 2.7.1.39
   ATP + L-homoserine => ADP + H+ + O-phosphonato-L-homoserine(2-)  (cytosol)
   Rhea 13988; KEGG R01771; MetaNetX MNXR100737

9. Threonine Synthase (THRS), EC 4.2.3.1
   H2O + O-phosphonato-L-homoserine(2-) => phosphate + L-threonine  (cytosol)
   Genes: ERR2230128.contigs.RAST.CDS.4042
   KEGG R01466; MetaNetX MNXR104846

10. Threonine aldolase (THRAi)
   L-threonine => Acetaldehyde + Glycine  (cytosol)
   Genes: ERR2230128.contigs.RAST.CDS.2046

11. glycine-cleavage complex (GCCa), EC 1.4.4.2
   Glycine + H+ + Lipoylprotein => S-Aminomethyldihydrolipoylprotein + CO2  (cytosol)
   Genes: ERR2230128.contigs.RAST.CDS.2670
   MetaNetX MNXR55549

12. glycine cleavage complex (GCCb), EC 2.1.2.10
   S-Aminomethyldihydrolipoylprotein + 5,6,7,8-Tetrahydrofolate => Dihydrolipolprotein + 5,10-Methylenetetrahydrofolate + Ammonium  (cytosol)
   Genes: ERR2230128.contigs.RAST.CDS.2652 and ERR2230128.contigs.RAST.CDS.605
   MetaNetX MNXR82977

13. glycine-cleavage complex (GCCc), EC 1.8.1.4
   Dihydrolipolprotein + NAD+ => H+ + Lipoylprotein + NADH  (cytosol)
   Genes: ERR2230128.contigs.RAST.CDS.2949 or (ERR2230128.contigs.RAST.CDS.2670 and ERR2230128.contigs.RAST.CDS.605) or unknown genes and ERR2230128.contigs.RAST.CDS.605)
   MetaNetX MNXR2572

14. Glycine Hydroxymethyltransferase, Reversible (GHMT2r), EC 2.1.2.1
   L-serine + 5,6,7,8-Tetrahydrofolate <=> Glycine + H2O + 5,10-Methylenetetrahydrofolate  (cytosol)
   Genes: ERR2230128.contigs.RAST.CDS.3956
   Rhea 15484; KEGG R00945; MetaNetX MNXR100142

15. glycine C-acetyltransferase (GLYAT), EC 2.3.1.29
   Acetyl-CoA + Glycine <=> L-2-amino-3-oxobutanoic acid + CoA  (cytosol)
   Genes: ERR2230128.contigs.RAST.CDS.1955
   MetaNetX MNXR69171

16. L-threonine dehydrogenase (THRD), EC 1.1.1.103
   NAD+ + L-threonine => L-2-amino-3-oxobutanoic acid + H+ + NADH  (cytosol)
   Genes: ERR2230128.contigs.RAST.CDS.1954
   MetaNetX MNXR69968

17. L-Threonine Deaminase (THRD_L), EC 4.3.1.19
   L-threonine => 2-Oxobutanoate + Ammonium  (cytosol)
   Genes: ERR2230128.contigs.RAST.CDS.559
   KEGG R00996; MetaNetX MNXR104714

18. 3-Phospho-D-glycerateNAD+ 2-oxidoreductase (PGCDr), EC 1.1.1.95
   3-Phospho-D-glycerate + NAD+ <=> 3-phosphonatooxypyruvate(3-) + H+ + NADH  (cytosol)
   Genes: ERR2230128.contigs.RAST.CDS.542 or ERR2230128.contigs.RAST.CDS.2553
   MetaNetX MNXR4184

19. Phosphoserine Transaminase (PSERT), EC 2.6.1.52
   3-phosphonatooxypyruvate(3-) + L-glutamate => 2-Oxoglutarate + O-Phospho-L-serine  (cytosol)
   Genes: ERR2230128.contigs.RAST.CDS.2552
   Rhea 14332; KEGG R04173; MetaNetX MNXR103225

20. Phosphoserine Phosphatase (L-Serine) (PSP_L), EC 3.1.3.3
   H2O + O-Phospho-L-serine => phosphate + L-serine  (cytosol)
   Genes: ERR2230128.contigs.RAST.CDS.1595
   Rhea 21211; KEGG R00582; MetaNetX MNXR103260